L-lysine biosynthesis II in Lactiplantibacillus plantarum WCFS1
Subsystem of Generated from BioCyc Pathway/Genome Database (SystemsBioinformatics/pub-data), a genome-scale metabolic model of Lactiplantibacillus plantarum WCFS1. It holds 8 reactions and 7 genes.
The model file names no subsystems; reactions are grouped by the subsystem or pathway that their identifiers have in BiGG, VMH, KEGG or MetaCyc, so a group may be only a fragment of its pathway.

1. L-Aspartate-4-semialdehyde hydro-lyase (adding pyruvate and (DIHYDRODIPICSYN-RXN), EC 4.3.3.7
   L-aspartate-semialdehyde + pyruvate → (2S,4S)-4-hydroxy-2,3,4,5-tetrahydrodipicolinate + H2O + H+  (CCO-CYTOSOL)
   Genes: (lp_2123) or (lp_2685)
   Note: BIOCYC: DIHYDRODIPICSYN-RXN

2. RXN-14014-DELTA1-PIPERIDEINE-2-6-DICARBOXYLATE/NAD/WATER//CPD-14443/NADH/PROTON.70., EC 1.17.1.8
   (2S,4S)-4-hydroxy-2,3,4,5-tetrahydrodipicolinate + NADH + H+ → (S)-2,3,4,5-tetrahydrodipicolinate + NAD+ + H2O  (CCO-CYTOSOL)
   Genes: lp_1874
   Note: BIOCYC: RXN-14014

3. 2.3.1.89-RXN (_2.3.1.89-RXN)
   (S)-2,3,4,5-tetrahydrodipicolinate + H2O + acetyl-CoA → L-2-acetamido-6-oxoheptanedioate + coenzyme A  (CCO-CYTOSOL)
   Genes: lp_2264
   Note: BIOCYC: 2.3.1.89-RXN

4. Acetyl-L,L-diaminopimelate aminotransferase (RXN-4822)
   L-2-acetamido-6-oxoheptanedioate + L-glutamate → N-acetyl-L,L-2,6-diaminopimelate + 2-oxoglutarate  (CCO-CYTOSOL)
   Note: BIOCYC: RXN-4822

5. N6-Acetyl-LL-2,6-diaminoheptanedioate amidohydrolase (N-ACETYLDIAMINOPIMELATE-DEACETYLASE-RXN), EC 3.5.1.47
   N-acetyl-L,L-2,6-diaminopimelate + H2O → acetate + L,L-diaminopimelate  (CCO-CYTOSOL)
   Genes: lp_2263
   Note: BIOCYC: N-ACETYLDIAMINOPIMELATE-DEACETYLASE-RXN

6. LL-2,6-Diaminoheptanedioate 2-epimerase (DIAMINOPIMEPIM-RXN), EC 5.1.1.7
   L,L-diaminopimelate → meso-diaminopimelate  (CCO-CYTOSOL)
   Genes: lp_2185
   Note: BIOCYC: DIAMINOPIMEPIM-RXN

7. meso-2,6-Diaminoheptanedioate carboxy-lyase (DIAMINOPIMDECARB-RXN), EC 4.1.1.20
   meso-diaminopimelate + H+ → L-lysine + CO2  (CCO-CYTOSOL)
   Genes: lp_1713
   Note: BIOCYC: DIAMINOPIMDECARB-RXN

8. RXN-14014-DELTA1-PIPERIDEINE-2-6-DICARBOXYLATE/NADP/WATER//CPD-14443/NADPH/PROTON.72., EC 1.17.1.8
   (2S,4S)-4-hydroxy-2,3,4,5-tetrahydrodipicolinate + NADPH + H+ → (S)-2,3,4,5-tetrahydrodipicolinate + NADP+ + H2O  (CCO-CYTOSOL)
   Genes: lp_1874
   Note: BIOCYC: RXN-14014

Genes: lp_1713, lp_2123, lp_2685, lp_2264, lp_2263, lp_2185, lp_1874